Staphylococcus_epidermidis (RamanLab/Metabolic-Modelling-of-the-ISS-Microbiome): Terpenoid backbone biosynthesis
Organism: Staphylococcus epidermidis
10 reactions and 9 genes.
The model file names no subsystems; reactions are grouped by the subsystem or pathway that their identifiers have in BiGG, VMH, KEGG or MetaCyc, so a group may be only a fragment of its pathway.

- 2 NADPH + HMG-CoA + 2 H+ => 2 NADP + CoA + Mevalonic acid in the cytosol. (R)-Mevalonate:NADP+ oxidoreductase (CoA acylating) (EC 1.1.1.34), no gene assigned.
- ATP + Mevalonic acid <=> ADP + H+ + 5-phosphomevalonate in the cytosol. ATP:(R)-mevalonate 5-phosphotransferase (EC 2.7.1.36), encoded by SE0361.
- ATP + H+ + 5-phosphomevalonate <=> ADP + 5-diphosphomevalonate in the cytosol. ATP:(R)-5-phosphomevalonate phosphotransferase (EC 2.7.4.2), encoded by SE0363.
- ATP + 5-diphosphomevalonate => ADP + Phosphate + CO2 + Isopentenyldiphosphate in the cytosol. ATP:(R)-5-diphosphomevalonate carboxy-lyase (adding ATP; isopentenyl-diphosphate-forming) (EC 4.1.1.33), encoded by SE0362.
- Isopentenyldiphosphate + Farnesyldiphosphate => PPi + H+ + Geranylgeranyl diphosphate in the cytosol. trans,trans-Farnesyl-diphosphate:isopentenyl-diphosphate farnesyltranstransferase (EC 2.5.1.29), encoded by SE1157 or SE1159.
- Isopentenyldiphosphate <=> DMAPP in the cytosol. Isopentenyl-diphosphate delta3-delta2-isomerase (EC 5.3.3.2), encoded by SE0248 or SE1925.
- Isopentenyldiphosphate + DMAPP => PPi + H+ + Geranyldiphosphate in the cytosol. Dimethylallyl-diphosphate:isopentenyl-diphosphate (EC 2.5.1.1), encoded by SE1202.
- Isopentenyldiphosphate + Geranyldiphosphate => PPi + H+ + Farnesyldiphosphate in the cytosol. Geranyl-diphosphate:isopentenyl-diphosphate geranyltrans-transferase (EC 2.5.1.10), encoded by SE1202.
- 8 Isopentenyldiphosphate + Farnesyldiphosphate <=> 8 PPi + 8 H+ + Bactoprenyl diphosphate in the cytosol. Undecaprenyl diphosphate synthase (EC 2.5.1.31), encoded by SE0936.
- Isopentenyldiphosphate + pendp => PPi + H+ + all-trans-Hexaprenyl diphosphate in the cytosol. PPTT (EC 2.5.1.-, 2.5.1.33), encoded by SE1157 or SE1159.

Genes: SE1157, SE1159, SE0248, SE1925, SE0362, SE0361, SE1202, SE0363, SE0936